MegaModel for ASV00155 from 3 GCFs (ModelSEED/ProjectNotebooks): genome-scale metabolic model of an organism or community that the file does not name
File ASV00155;seqs=197875;samples=255.xml in the GitHub repository ModelSEED/ProjectNotebooks.

The model has 947 reactions, 877 metabolites and 528 genes. Metabolites by compartment: cytosol 744, extracellular space 133.
The model file names no subsystems; reactions are grouped by the subsystem or pathway that their identifiers have in BiGG, VMH, KEGG or MetaCyc, so a group may be only a fragment of its pathway.

Subsystems (reactions, genes):
- Exchange/demand reaction: 144, 99
- Glycerophospholipid metabolism: 103, 9
- Cofactor and Prosthetic Group Biosynthesis: 71, 34
- Transport, extracellular: 65, 34
- Transport: 65, 67
- Cell Envelope Biosynthesis: 51, 19
- Alternate Carbon Metabolism: 41, 47
- Nucleotide Salvage Pathway: 34, 24
- Fatty acid synthesis: 27, 5
- Purine and Pyrimidine Biosynthesis: 20, 27
- Arginine and proline metabolism: 19, 17
- Glycolysis / Gluconeogenesis: 18, 15
- Cell wall biosynthesis: 17, 5
- Valine, leucine, and isoleucine metabolism: 16, 11
- Tyrosine, Tryptophan, and Phenylalanine Metabolism: 16, 19
- Peptide metabolism: 15, 3
- Pentose phosphate pathway: 15, 12
- Folate Metabolism: 11, 8
- Threonine and Lysine Metabolism: 11, 10
- Starch and sucrose metabolism: 10, 7
- Histidine metabolism: 10, 11
- Pyruvate metabolism: 9, 11
- Citric Acid Cycle: 9, 6
- Methionine Metabolism: 8, 9
- Plant polysaccharide degradation: 6, 5
- Oxidative Phosphorylation: 6, 7
- Terpenoid backbone biosynthesis: 5, 2
- Methionine and cysteine metabolism: 4, 3
- Reactions with no subsystem: 4, 5
- Alanine and Aspartate Metabolism: 4, 4
- Glycine, serine, alanine, and threonine metabolism: 4, 6
- Galactose metabolism: 4, 6
- Glutamate metabolism: 4, 6
- Peptidoglycan Metabolism: 4, 4
- Aminosugar metabolism: 3, 2
- Amino Acid Metabolism: 3, 5
- Membrane Lipid Metabolism: 3, 0
- Nucleotide Metabolism: 3, 4
- Thiamine metabolism: 3, 3
- Cysteine Metabolism: 3, 5
- Nucleotide interconversion: 3, 3
- COA SYNTHESIS: 3, 5
- Fructose and mannose metabolism: 3, 5
- Glycine and Serine Metabolism: 3, 3
- Inositol phosphate metabolism: 3, 2
- NAD Metabolism: 3, 5
- TETRAHYDROBIOPTERIN METABOLISM: 3, 1
- Aminosugars metabolism: 2, 4
- Purine metabolism: 2, 4
- Phenylalanine, tyrosine and tryptophan biosynthesis: 2, 3
- Respiration: 2, 6
- Pyrimidine metabolism: 2, 2
- Folate biosynthesis: 2, 2
- Teichoic acid biosynthesis: 2, 0
- Lipopolysaccharide biosynthesis: 2, 3
- Tyrosine metabolism: 2, 1
- Valine, leucine and isoleucine degradation: 2, 0
- Anaplerotic Reactions: 2, 1
- Citrate cycle (TCA cycle): 2, 1
- Ubiquinone and other terpenoid-quinone biosynthesis: 1, 0
- Purine catabolism: 1, 2
- Propanoate metabolism: 1, 4
- Energy Production and Conversion: 1, 2
- Starch metabolism: 1, 0
- Biotin metabolism: 1, 1
- Fatty acid activation: 1, 4
- Heme synthesis: 1, 0
- Cholesterol metabolism: 1, 1
- One carbon pool by folate: 1, 1
- Glutathione metabolism: 1, 0
- Peptidoglycan biosynthesis: 1, 2
- Alternate Carbon and Nitrogen source, Dipeptide Metabolism: 1, 3
- Nitrogen metabolism: 1, 1
- Amino acids and related molecules: 1, 1
- Lysine metabolism: 1, 0
- Phenylalanine metabolism: 1, 1
- Pyrimidine catabolism: 1, 1
- Nucleotides and nucleic acids: 1, 1
- Nicotinate and nicotinamide metabolism: 1, 1
- Pyrimidine synthesis: 1, 1
- CoA Biosynthesis: 1, 1
- Purine synthesis: 1, 1
- ATP-driven transport: 1, 0
- Raffinose Metabolism: 1, 1
- LIPOATE METABOLISM: 1, 1
- PEP-dependent transporter: 1, 1
- Cofactor and Prosthetic Group Metabolism: 1, 1
- Sulfur metabolism: 1, 1
- UREA CYCLE: 1, 0
- Aminobenzoate degradation: 1, 1
- Riboflavin metabolism: 1, 1
- Fatty Acid Degradation: 1, 4
- Pentose and glucuronate interconversions: 1, 1